. (ModelSEED/MicrobiomeNotebooks): Peptidoglycan biosynthesis
Organism: Bacteroides finegoldii DSM 17565
7 reactions and 6 genes.
The model file names no subsystems; reactions are grouped by the subsystem or pathway that their identifiers have in BiGG, VMH, KEGG or MetaCyc, so a group may be only a fragment of its pathway.

reaction | equation | compartment | EC | gene rule | PMID
rxn03141_c0: UDP-N-acetylmuramoyl-L-alanyl-D-glutamyl-L-lysine:alanyl-D-alanine | ATP + Ala-Ala + UDP-N-acetylmuramoyl-L-alanyl-gamma-D-glutamyl-L-lysine => ADP + Phosphate + H+ + UDPMurAc(oyl-L-Ala-D-gamma-Glu-L-Lys-D-Ala-D-Ala) | cytosol | 6.3.2.10 | DLBDDB_01500 or DLBDDB_07565 | -
rxn03903_c0: UDPMurAc(oyl-L-Ala-D-gamma-Glu-L-Lys-D-Ala-D-Ala):undecaprenyl-phosphate phospho-N-acetylmuramoyl-pentapeptide-transferase | Undecaprenylphosphate + UDPMurAc(oyl-L-Ala-D-gamma-Glu-L-Lys-D-Ala-D-Ala) <=> UMP + MurAc(oyl-L-Ala-D-gamma-Glu-L-Lys-D-Ala-D-Ala)-diphospho- undecaprenol | cytosol | 2.7.8.13 | DLBDDB_02130 | -
rxn03904_c0: UDP-N-acetylmuramoyl-L-alanyl-gamma-D-glutamyl-meso-2,6-diaminopimeloyl-D-alanyl-D-alanine:undecaprenyl-phosphate phospho-N-acetylmuramoyl-pentapeptide-transferase | Undecaprenylphosphate + UDP-N-acetylmuramoyl-L-alanyl-D-glutamyl-6-carboxy-L-lysyl-D-alanyl- D-alanine <=> UMP + Undecaprenyl-diphospho-N-acetylmuramoyl-L-alanyl-D-glutamyl-meso-2-6-diaminopimeloyl-D-alanyl-D-alanine | cytosol | 2.7.8.13 | DLBDDB_02130 | -
rxn03408_c0: UDP-N-acetyl-D-glucosamine:undecaprenyl-diphospho-N-acetylmuramoyl-L-alanyl-gamma-D-glutamyl-meso-2,6-diaminopimeloyl-D-alanyl-D-alanine 4-beta-N-acetylglucosaminlytransferase | UDP-N-acetylglucosamine + Undecaprenyl-diphospho-N-acetylmuramoyl-L-alanyl-D-glutamyl-meso-2-6-diaminopimeloyl-D-alanyl-D-alanine <=> UDP + Undecaprenyl-diphospho-N-acetylmuramoyl--N-acetylglucosamine-L-ala-D-glu-meso-2-6-diaminopimeloyl-D-ala-D-ala | cytosol | 2.4.1.227 | DLBDDB_02145 | -
rxn03933_c0: UDP-N-acetyl-D-glucosamine:N-acetyl-alpha-D-muramyl(oyl-L-Ala-gamma-D-Glu-L-Lys-D-Ala-D-Ala)-diphosphoundecaprenol 4-beta-N-acetylglucosaminlytransferase | UDP-N-acetylglucosamine + MurAc(oyl-L-Ala-D-gamma-Glu-L-Lys-D-Ala-D-Ala)-diphospho- undecaprenol <=> UDP + Undecaprenyl-diphospho-N-acetylmuramoyl-(N-acetylglucosamine)-L-alanyl-gamma-D-glutamyl-L-lysyl-D-alanyl-D-alanine | cytosol | 2.4.1.227 | DLBDDB_02145 | -
rxn03407_c0: Undecaprenyl-diphospho-N-acetylmuramoyl-(N-acetylglucosamine)-L-alanyl-gamma-D-glutamyl-L-lysyl-D-alanyl-D-alanine:ammonia ligase (ADP-forming) | ATP + NH3 + Undecaprenyl-diphospho-N-acetylmuramoyl-(N-acetylglucosamine)-L-alanyl-gamma-D-glutamyl-L-lysyl-D-alanyl-D-alanine => ADP + Phosphate + H+ + Undecaprenyl-diphospho-N-acetylmuramoyl-(N-acetylglucosamine)-L-alanyl-D-isoglutaminyl-L-lysyl-D-alanyl-D-alanine | cytosol | 6.3.5.- | DLBDDB_13495 | -
rxn03901_c0: Undecaprenyl-diphosphate phosphohydrolase | H2O + Bactoprenyl diphosphate => Phosphate + 2 H+ + Undecaprenylphosphate | cytosol | 3.6.1.27 | DLBDDB_04255 | -